One subsystem of SRR9275297.asm1 (Gibbons-Lab/2021_microbiome_course_data), a genome-scale metabolic model of an organism or community that the file does not name: 3 reactions and 2 genes.
The model file names no subsystems; reactions are grouped by the subsystem or pathway that their identifiers have in BiGG, VMH, KEGG or MetaCyc, so a group may be only a fragment of its pathway.

1. Deamino-NAD+ nucleotidohydrolase, EC 3.6.1.22, 3.6.1.9
   Deamino-NAD+ + H2O → AMP + 2 H+ + Nicotinate D-ribonucleotide  (cytosol)
   Genes: k141_20_7

2. Nicotinate-mononucleotide adenylyltransferase, EC 6.3.5.1
   ATP + Deamino-NAD+ + L-Glutamine + H2O → AMP + L-Glutamate + H+ + Nicotinamide adenine dinucleotide + Diphosphate  (cytosol)
   Genes: k141_32_114

3. NMN synthetase, EC 2.4.2.12
   H+ + Nicotinamide + 5-Phospho-alpha-D-ribose 1-diphosphate → NMN + Diphosphate  (cytosol)

Subsystem: NAD Metabolism